One subsystem of BY (cumbof/muODE), a genome-scale metabolic model of an organism or community that the file does not name: 5 reactions and 3 genes.

1. ATP:AMP phosphotransferase, EC 2.7.4.3
   H+ + ATP + AMP <=> 2 ADP  (cytosol)
   Genes: CM170637_1_2350
   KEGG R00127; MetaNetX MNXR95450

2. IMP:L-aspartate ligase (GDP-forming), EC 6.3.4.4
   GTP + L-Aspartate + IMP => Phosphate + 2 H+ + GDP + Adenylosuccinate  (cytosol)
   Genes: CM170637_1_4898
   KEGG R01135; MetaNetX MNXR95495

3. N6-(1,2-dicarboxyethyl)AMP AMP-lyase (fumarate-forming), EC 4.3.2.2
   Adenylosuccinate <=> AMP + Fumarate  (cytosol)
   Genes: CM170637_1_276
   KEGG R01083; MetaNetX MNXR95493

4. 1-(5'-Phosphoribosyl)-5-amino-4-(N-succinocarboxamide)-imidazole AMP-lyase, EC 4.3.2.2
   SAICAR <=> H+ + Fumarate + AICAR  (cytosol)
   Genes: CM170637_1_276
   MetaNetX MNXR95494

5. ATP:dAMP phosphotransferase, EC 2.7.4.3
   H+ + ATP + dAMP <=> ADP + dADP  (cytosol)
   Genes: CM170637_1_2350
   KEGG R01547; MetaNetX MNXR96117

Subsystem: adenosine ribonucleotides de novo biosynthesis